AGORA2 Sutterella wadsworthensis 3 1 45B: Tetrahydrobiopterin metabolism
Organism: Sutterella wadsworthensis 3 1 45B
3 reactions and 3 genes.

1. 6, 7-Dihydropteridine Reductase (DHPR), EC 1.5.1.34
   6,7-dihydrobiopterin + H+ + NADH => NAD+ + 5,6,7,8-tetrahydrobiopterin  (cytosol)
   Genes: 742821.3.peg.2056 and 742821.3.peg.2057

2. GTP Cyclohydrolase I (GTPCI), EC 3.5.4.16
   GTP + H2O => 7,8-dihydroneopterin 3-triphosphate(4-) + Formate + H+  (cytosol)
   Genes: 742821.3.1841_2.peg

3. NADPH:6, 7-Dihydropteridine Oxidoreductase Ec:1.5.1.34 (r0398)
   6,7-dihydrobiopterin + H+ + NADPH => NADP+ + 5,6,7,8-tetrahydrobiopterin  (cytosol)
   Genes: 742821.3.peg.2056 and 742821.3.peg.2057

Genes: 742821.3.peg.2056, 742821.3.peg.2057, 742821.3.1841_2.peg